Path2Models BMID000000142313: Nicotinate and nicotinamide metabolism
Organism: Mycoplasma genitalium M2321
6 reactions and 3 genes.
The model assigns no subsystems; reactions are grouped by the KEGG pathway of their KEGG reaction, so a group may be only a fragment of its pathway. Arrows are two-way because the pipeline did not curate directions.

1. ATP:nicotinamide-nucleotide adenylyltransferase, EC 2.7.7.1, 2.7.7.18
   H(+) + nicotinate beta-D-ribonucleotide + ATP <=> diphosphate(3-) + deamido-NAD(2-)  (intracellular)
   Genes: CM9_01420

2. deamido-NAD+:ammonia ligase (AMP-forming), EC 6.3.1.5, 6.3.5.1
   H(+) + diphosphate(3-) + AMP + NAD(+) <=> NH4(+) + ATP + deamido-NAD(2-)  (intracellular)
   Genes: CM9_02300

3. Deamido-NAD+:L-glutamine amido-ligase (AMP-forming), EC 6.3.1.5, 6.3.5.1
   H2O + ATP + deamido-NAD(2-) + L-glutamine zwitterion <=> H(+) + diphosphate(3-) + AMP + NAD(+) + L-glutamate  (intracellular)
   Genes: CM9_02300

4. ATP:nicotinamide-nucleotide adenylyltransferase, EC 2.7.7.1, 2.7.7.18
   H(+) + ATP + beta-nicotinamide D-ribonucleotide <=> diphosphate(3-) + NAD(+)  (intracellular)
   Genes: CM9_01420

5. ATP:NAD+ 2'-phosphotransferase, EC 2.7.1.23
   H(+) + NADP(+) + ADP <=> ATP + NAD(+)  (intracellular)
   Genes: CM9_00700

6. NADPH:NAD+ oxidoreductase, EC 1.6.1.1, 1.6.1.2
   NADPH + NAD(+) <=> NADH(2-) + NADP(+)  (intracellular)
   Genes: CM9_00700

Genes: CM9_01420, CM9_02300, CM9_00700